Lactobacillus helveticus ATCC 10386 (Tjmoutinho/Lactobacillus): Fructose and mannose metabolism
Organism: Lactobacillus helveticus
6 reactions and 6 genes.
The model file names no subsystems; reactions are grouped by the subsystem or pathway that their identifiers have in BiGG, VMH, KEGG or MetaCyc, so a group may be only a fragment of its pathway.

- ATP + L-Fucose <-> ADP + H+ + L-Fucose 1-phosphate in the cytosol. ATP:6-deoxy-L-galactose 1-phosphotransferase (EC 2.7.1.52), encoded by 1587_._20_._peg_._1649.
- ATP + D-Fructose <-> ADP + H+ + D-fructose-1-phosphate in the cytosol. ATP:D-fructose 1-phosphotransferase (EC 2.7.1.3), encoded by 1587_._20_._peg_._1588.
- ATP + D-fructose-1-phosphate <-> ADP + H+ + D-fructose-1,6-bisphosphate in the cytosol. ATP:D-fructose-1-phosphate 6-phosphotransferase (EC 2.7.1.56), encoded by 1587_._20_._peg_._1649 or 1587_._20_._peg_._1350.
- D-fructose-1-phosphate <-> Glycerone-phosphate + D-Glyceraldehyde in the cytosol. D-Fructose 1-phosphate D-glyceraldehyde-3-phosphate-lyase (EC 4.1.2.13), encoded by 1587_._20_._peg_._1522.
- L-Rhamnulose 1-phosphate <-> Glycerone-phosphate + L-Lactaldehyde in the cytosol. L-Rhamnulose-1-phosphate lactaldehyde-lyase (EC 4.1.2.19), encoded by 1587_._20_._peg_._590.
- ATP + D-Glyceraldehyde <-> ADP + H+ + Glyceraldehyde3-phosphate in the cytosol. ATP:D-glyceraldehyde 3-phosphotransferase (EC 2.7.1.28), encoded by 1587_._20_._peg_._711.

Genes: 1587_._20_._peg_._711, 1587_._20_._peg_._1649, 1587_._20_._peg_._1350, 1587_._20_._peg_._1588, 1587_._20_._peg_._1522, 1587_._20_._peg_._590